Caprolactam degradation - Enterobacter kobei DSM 13645
KEGG pathway ekb00930
Organism: Enterobacter kobei DSM 13645 (Prokaryotes > Bacteria > Enterobacteria > Enterobacter)
The steps and any description are KEGG's general ones. This genome's genes are matched to them by orthology.
Only part of this genome's gene assignments is listed here.
Class: Metabolism > Xenobiotics biodegradation and metabolism

Reactions:
5-Carboxy-2-pentenoyl-CoA => (3S)-3-Hydroxyadipyl-CoA. 5-Carboxy-2-pentenoyl-CoA + H2O <=> (3S)-3-Hydroxyadipyl-CoA (R06942, EC 4.2.1.17). Catalysed by enoyl-CoA hydratase: BFV64_10695; 3-hydroxyacyl-CoA dehydrogenase / enoyl-CoA hydratase / 3-hydroxybutyryl-CoA epimerase: BFV64_15950; 3-hydroxyacyl-CoA dehydrogenase / enoyl-CoA hydratase / 3-hydroxybutyryl-CoA epimerase / enoyl-CoA isomerase: BFV64_22410.
(3S)-3-Hydroxyadipyl-CoA => 3-Oxoadipyl-CoA. (3S)-3-Hydroxyadipyl-CoA + NAD+ <=> 3-Oxoadipyl-CoA + NADH + H+ (R06941, EC 1.1.1.35). Catalysed by 3-hydroxyacyl-CoA dehydrogenase / enoyl-CoA hydratase / 3-hydroxybutyryl-CoA epimerase: BFV64_15950; 3-hydroxyacyl-CoA dehydrogenase / enoyl-CoA hydratase / 3-hydroxybutyryl-CoA epimerase / enoyl-CoA isomerase: BFV64_22410.
